28026.1097 (emmamglass/ProbioticsAndWomensHealth): Valine, leucine and isoleucine degradation
Organism: Bifidobacterium pseudocatenulatum
4 reactions and 3 genes.
The model file names no subsystems; reactions are grouped by the subsystem or pathway that their identifiers have in BiGG, VMH, KEGG or MetaCyc, so a group may be only a fragment of its pathway.
Gene identifiers with a prefix, such as bpsc:BBPC_0842, appear to be sequence matches in KEGG and can belong to other species.

reaction | equation | compartment | EC | gene rule | PMID
Valine Transaminase | L-Valine + 2-Oxoglutarate <-> L-Glutamate + 3-Methyl-2-oxobutanoate | cytosol | 2.6.1.42, 2.6.1.6 | bpsc:BBPC_0842 | -
Isoleucine Transaminase | L-Isoleucine + 2-Oxoglutarate <-> L-Glutamate + 3MOP | cytosol | 2.6.1.42 | bpsc:BBPC_0842 | -
BRANCHED-CHAINAMINOTRANSFERLEU-RXN | L-Leucine + 2-Oxoglutarate <-> 4MOP + L-Glutamate | cytosol | 2.6.1.42, 2.6.1.6, 2.6.1.67 | bpsc:BBPC_0842 | -
Propionyl-Coa Carboxylase | Propionyl-CoA + ATP + H2CO3 -> D-methylmalonyl-CoA + ADP + Phosphate + H+ | cytosol | 6.4.1.3 | bpsc:BBPC_0267 or bpsc:BBPC_0266 | -